S1SBMLmodel (MolecularBioinformatics/NAD-GSMM): Serine and glycine biosynthesis
Organism: Homo sapiens
5 reactions and 5 genes.

- 3-Phospho-D-glycerate + NAD ⇌ 3-Phosphonooxypyruvate + H + NADH in the unknownCompartment1. PGCD 3-Phospho-D-glycerate + NAD+ --> 3-Phosphonooxypyruvate + NADH + H+ (EC 1.1.1.95), encoded by PHGDH.
- 3-Phosphonooxypyruvate + L-Glutamate ⇌ 2-Oxoglutarate + O-Phospho-L-serine in the unknownCompartment1. PSERT 3-Phosphonooxypyruvate + L-Glutamate --> O-Phospho-L-serine + 2-Oxoglutarate (EC 2.6.1.52), encoded by PSAT1.
- H2O + O-Phospho-L-serine → Orthophosphate + L-Serine in the unknownCompartment1. PSP L O-Phospho-L-serine + H2O --> L-Serine + Orthophosphate (EC 3.1.3.3), encoded by PSPH.
- L-Serine + Tetrahydrofolate ⇌ Glycine + H2O + 5,10-Methylenetetrahydrofolate in the unknownCompartment1. GHMT2r Tetrahydrofolate + L-Serine --> 5,10-Methylenetetrahydrofolate + Glycine + H2O (EC 2.1.2.1), encoded by SHMT1.
- L-Serine + Tetrahydrofolate ⇌ Glycine + H2O + 5,10-Methylenetetrahydrofolate in the unknownCompartment2. GHMT2rm Tetrahydrofolate + L-Serine --> 5,10-Methylenetetrahydrofolate + Glycine + H2O (EC 2.1.2.1), encoded by SHMT2.

Genes: PHGDH, PSAT1, PSPH, SHMT1, SHMT2